Lipoic acid metabolism in Prochlorococcus marinus (strain SARG / CCMP1375 / SS120)
Subsystem of Path2Models BMID000000140335, a genome-scale metabolic model of Prochlorococcus marinus (strain SARG / CCMP1375 / SS120). It holds 6 reactions and 4 genes.
The model assigns no subsystems; reactions are grouped by the KEGG pathway of their KEGG reaction, so a group may be only a fragment of its pathway. Arrows are two-way because the pipeline did not curate directions.

reaction | equation | compartment | EC | gene rule | PMID
MNXR60509_i: R07771 | AMP + a [lipoyl-carrier protein] N6-lipoyl-L-lysine <=> lipoyl-AMP(1-) + apoprotein | intracellular | 2.7.7.63 | Pro0540 | -
MNXR8719_i: ATP:lipoate adenylyltransferase | H(+) + lipoate + ATP <=> diphosphate(3-) + lipoyl-AMP(1-) | intracellular | 2.7.7.63 | Pro0540 | -
MNXR60508_i: lipoyl-[acp]:protein N6-lipoyltransferase | holo-[acyl-carrier protein] + a [lipoyl-carrier protein] N6-lipoyl-L-lysine <=> Lipoyl-[acp] + apoprotein | intracellular | 2.3.1.181 | Pro0398 | -
MNXR60507_i: octanoyl-[acp]:sulfur sulfurtransferase | 2 5'-deoxyadenosine + 2 L-methionine zwitterion + Lipoyl-[acp] <=> 2 S-adenosyl-L-methionine + 2 a sulfur acceptor + octanoyl-[acyl-carrier protein] | intracellular | 2.8.1.8 | Pro1099 or Pro1670 | -
MNXR60506_i: protein N6-(octanoyl)lysine:sulfur sulfurtransferase | 2 5'-deoxyadenosine + 2 L-methionine zwitterion + a [lipoyl-carrier protein] N6-lipoyl-L-lysine <=> 2 S-adenosyl-L-methionine + Protein N6-(octanoyl)lysine + 2 a sulfur acceptor | intracellular | 2.8.1.8 | Pro1099 or Pro1670 | -
MNXR48828_i: octanoyl-[acp]:protein N6-octanoyltransferase | apoprotein + octanoyl-[acyl-carrier protein] <=> Protein N6-(octanoyl)lysine + holo-[acyl-carrier protein] | intracellular | 2.3.1.181 | Pro0398 | -

Genes: Pro1099, Pro1670, Pro0398, Pro0540